# Metabolic pathways - Austrofundulus limnaeus (annual killifish) (part 12 of 13)
KEGG pathway alim01100
Organism: Austrofundulus limnaeus (annual killifish) (Eukaryotes > Animals > Fishes > other Teleostei)
The steps and any description are KEGG's general ones. This genome's genes are matched to them by orthology.

## Further reactions
N-Trimethyl-2-aminoethylphosphonate <=> CMP-N-trimethyl-2-aminoethylphosphonate. CTP + N-Trimethyl-2-aminoethylphosphonate <=> Diphosphate + CMP-N-trimethyl-2-aminoethylphosphonate (R02590, EC 2.7.7.15). Catalysed by choline-phosphate cytidylyltransferase: 106514039, pcyt1aa, pcyt1ba.
CMP-N-trimethyl-2-aminoethylphosphonate <=> Diacylglyceryl-N-trimethyl-2-aminoethylphosphonate. CMP-N-trimethyl-2-aminoethylphosphonate + 1,2-Diacyl-sn-glycerol <=> CMP + Diacylglyceryl-N-trimethyl-2-aminoethylphosphonate (R04922, EC 2.7.8.2). Catalysed by diacylglycerol cholinephosphotransferase: chpt1; choline/ethanolamine phosphotransferase: cept1b.
beta-D-Fructose 2,6-bisphosphate <=> beta-D-Fructose 6-phosphate. beta-D-Fructose 2,6-bisphosphate + H2O <=> beta-D-Fructose 6-phosphate + Orthophosphate (R02731, EC 3.1.3.46). Catalysed by 6-phosphofructo-2-kinase / fructose-2,6-biphosphatase 3: pfkfb3 (106524594); fructose-2,6-bisphosphatase: tigarb (106514813), tigara (106536873).
beta-D-Fructose 6-phosphate <=> alpha-D-Glucose 6-phosphate. alpha-D-Glucose 6-phosphate <=> beta-D-Fructose 6-phosphate (R02740, EC 5.3.1.9). Catalysed by glucose-6-phosphate isomerase: gpia, 106536940.
2-Deoxy-D-ribose 1-phosphate <=> 2-Deoxy-D-ribose 5-phosphate (R02749, EC 5.4.2.7). Catalysed by phosphoglucomutase / phosphopentomutase: pgm2.
2-Deoxy-D-ribose 5-phosphate <=> D-Glyceraldehyde 3-phosphate. 2-Deoxy-D-ribose 5-phosphate <=> D-Glyceraldehyde 3-phosphate + Acetaldehyde (R01066, EC 4.1.2.4). Catalysed by deoxyribose-phosphate aldolase: dera (106521827).
2-Deoxy-D-ribose 5-phosphate <=> Deoxyribose. 2-Deoxy-D-ribose 5-phosphate + ADP <=> Deoxyribose + ATP (R02750, EC 2.7.1.15). Catalysed by ribokinase: rbks.
3-Oxoacyl-[acyl-carrier protein] <=> (3R)-3-Hydroxyacyl-[acyl-carrier protein]. (3R)-3-Hydroxyacyl-[acyl-carrier protein] + NADP+ <=> 3-Oxoacyl-[acyl-carrier protein] + NADPH + H+ (R02767, EC 1.1.1.-). Catalysed by carbonyl reductase 4 / 3-oxoacyl-[acyl-carrier protein] reductase beta subunit: cbr4.
(3R)-3-Hydroxyacyl-[acyl-carrier protein] <=> trans-2,3-Dehydroacyl-[acyl-carrier protein]. (3R)-3-Hydroxyacyl-[acyl-carrier protein] <=> trans-2,3-Dehydroacyl-[acyl-carrier protein] + H2O (R10208, EC 4.2.1.-). Catalysed by 3-hydroxyacyl-thioester dehydratase, animal type: rpp14.
P1,P4-Bis(5'-xanthosyl) tetraphosphate <=> XTP. P1,P4-Bis(5'-xanthosyl) tetraphosphate + H2O <=> XTP + Xanthosine 5'-phosphate (R02805, EC 3.6.1.17). Catalysed by bis(5'-nucleosidyl)-tetraphosphatase: nudt2.
XTP <=> Xanthosine 5'-phosphate. XTP + H2O <=> Xanthosine 5'-phosphate + Diphosphate (R02720, EC 3.6.1.66). Catalysed by XTP/dITP diphosphohydrolase: itpa.
21-Deoxycortisol <=> Cortisol. 21-Deoxycortisol + [Reduced NADPH---hemoprotein reductase] + Oxygen <=> Cortisol + [Oxidized NADPH---hemoprotein reductase] + H2O (R02838, EC 1.14.14.16). Catalysed by steroid 21-monooxygenase: cyp21a2.
5-Hydroxyindoleacetaldehyde <=> Serotonin. Serotonin + H2O + Oxygen <=> 5-Hydroxyindoleacetaldehyde + Ammonia + Hydrogen peroxide (R02908, EC 1.4.3.4). Catalysed by monoamine oxidase: si:ch211-127i16.2, 106533442, 106535012.
Pantetheine <=> Pantetheine 4'-phosphate. ATP + Pantetheine <=> ADP + Pantetheine 4'-phosphate (R02971, EC 2.7.1.33). Catalysed by type II pantothenate kinase: pank1a, pank2.
Leukotriene B4 <=> Leukotriene A4. Leukotriene A4 + H2O <=> Leukotriene B4 (R03057, EC 3.3.2.6). Catalysed by leukotriene-A4 hydrolase: lta4h (106511529), lta4h (106530283).
Leukotriene A4 <=> 5(S)-HPETE. 5(S)-HPETE <=> Leukotriene A4 + H2O (R03058, EC 1.13.11.34). Catalysed by arachidonate 5-lipoxygenase: alox5a (106529456).
5(S)-HPETE <=> Arachidonate. Arachidonate + Oxygen <=> 5(S)-HPETE (R01595, EC 1.13.11.34). Catalysed by arachidonate 5-lipoxygenase: alox5a.
5(S)-HPETE <=> 5(S)-HETE. 2 Glutathione + 5(S)-HPETE <=> Glutathione disulfide + 5(S)-HETE + H2O (R07034, EC 1.11.1.12). Catalysed by phospholipid-hydroperoxide glutathione peroxidase: gpx4.
Leukotriene C4 <=> Leukotriene A4. Leukotriene A4 + Glutathione <=> Leukotriene C4 (R03059, EC 4.4.1.20). Catalysed by leukotriene-C4 synthase: ltc4s (106530294).
3-Mercaptolactate <=> Mercaptopyruvate. 3-Mercaptolactate + NAD+ <=> Mercaptopyruvate + NADH + H+ (R03104, EC 1.1.1.27). Catalysed by L-lactate dehydrogenase: ldha, 106523632, ldhba.
N-Formyl-L-aspartate <=> L-Aspartate. N-Formyl-L-aspartate + H2O <=> Formate + L-Aspartate (R00526, EC 3.5.1.15). Catalysed by aspartoacylase: aspa.
4-Trimethylammoniobutanal <=> 4-Trimethylammoniobutanoate. 4-Trimethylammoniobutanal + NAD+ + H2O <=> 4-Trimethylammoniobutanoate + NADH + H+ (R03283, EC 1.2.1.3, 1.2.1.47). Catalysed by aldehyde dehydrogenase (NAD+): 106511146, 106512193, aldh3a2b, aldh16a1, aldh2, 106528325; aldehyde dehydrogenase family 9 member A1: aldh9a1b, aldh9a1a.1; aldehyde dehydrogenase family 7 member A1: aldh7a1.
4-Trimethylammoniobutanoate <=> Carnitine. 4-Trimethylammoniobutanoate + 2-Oxoglutarate + Oxygen <=> Carnitine + Succinate + CO2 (R02397, EC 1.14.11.1). Catalysed by gamma-butyrobetaine dioxygenase: bbox1 (106523551).
Pseudouridine <=> Pseudouridine 5'-phosphate. ATP + Pseudouridine <=> ADP + Pseudouridine 5'-phosphate (R03315, EC 2.7.1.83). Catalysed by pseudouridylate synthase / pseudouridine kinase: zgc:136858.
D-myo-Inositol 1,3-bisphosphate <=> Inositol 1-phosphate. D-myo-Inositol 1,3-bisphosphate + H2O <=> Inositol 1-phosphate + Orthophosphate (R03330, EC 3.1.3.64). Catalysed by myotubularin: mtm1.
Protein lysine <=> Procollagen 5-hydroxy-L-lysine. Protein lysine + 2-Oxoglutarate + Oxygen <=> Procollagen 5-hydroxy-L-lysine + Succinate + CO2 (R03376, EC 1.14.11.4). Catalysed by procollagen-lysine,2-oxoglutarate 5-dioxygenase 1: plod1a (106529356); procollagen-lysine,2-oxoglutarate 5-dioxygenase 2: plod2 (106513359); lysyl hydroxylase/galactosyltransferase/glucosyltransferase: plod3 (106511660).
Procollagen 5-hydroxy-L-lysine <=> 5-(D-Galactosyloxy)-L-lysine-procollagen. UDP-alpha-D-galactose + Procollagen 5-hydroxy-L-lysine <=> UDP + 5-(D-Galactosyloxy)-L-lysine-procollagen (R03380, EC 2.4.1.50). Catalysed by collagen beta-1,O-galactosyltransferase: colgalt2b (106513860), cercam (106514556), colgalt1a (106529393), 106530366, 106534178; lysyl hydroxylase/galactosyltransferase/glucosyltransferase: plod3.
L-Hydroxylysine <=> 5-Phosphooxy-L-lysine. GTP + L-Hydroxylysine <=> GDP + 5-Phosphooxy-L-lysine (R03378, EC 2.7.1.81). Catalysed by hydroxylysine kinase: hykk.2 (106537347).
5-Phosphooxy-L-lysine <=> L-2-Aminoadipate 6-semialdehyde. 5-Phosphooxy-L-lysine + H2O <=> L-2-Aminoadipate 6-semialdehyde + Ammonia + Orthophosphate (R10270, EC 4.2.3.134). Catalysed by 5-phosphonooxy-L-lysine phospho-lyase: phykpl (106535159).
1-(1-Alkenyl)-sn-glycero-3-phosphoethanolamine <=> sn-Glycero-3-phosphoethanolamine. 1-(1-Alkenyl)-sn-glycero-3-phosphoethanolamine + H2O <=> Aldehyde + sn-Glycero-3-phosphoethanolamine (R03415, EC 3.3.2.2). Catalysed by alkenylglycerophosphocholine hydrolase: tmem86a (106515658), tmem86b (106528140).
N6,N6,N6-Trimethyl-L-lysine <=> (3S)-3-Hydroxy-N6,N6,N6-trimethyl-L-lysine. N6,N6,N6-Trimethyl-L-lysine + 2-Oxoglutarate + Oxygen <=> (3S)-3-Hydroxy-N6,N6,N6-trimethyl-L-lysine + Succinate + CO2 (R03451, EC 1.14.11.8). Catalysed by trimethyllysine dioxygenase: tmlhe (106523113).
1D-myo-Inositol 3,4,5,6-tetrakisphosphate <=> 1D-myo-Inositol 1,3,4,5,6-pentakisphosphate. ATP + 1D-myo-Inositol 3,4,5,6-tetrakisphosphate <=> ADP + 1D-myo-Inositol 1,3,4,5,6-pentakisphosphate (R03479, EC 2.7.1.134). Catalysed by inositol-1,3,4-trisphosphate 5/6-kinase / inositol-tetrakisphosphate 1-kinase: itpk1b.
Phylloquinone <=> Vitamin K1 epoxide. Phylloquinone + Oxidized dithiothreitol + H2O <=> Vitamin K1 epoxide + Dithiothreitol (R03511, EC 1.17.4.4). Catalysed by vitamin-K-epoxide reductase (warfarin-sensitive): vkorc1 (106521363), vkorc1l1 (106525412).
Vitamin K1 epoxide <=> Phylloquinol. Gla protein + Vitamin K1 epoxide + H2O <=> Gla protein precursor + Phylloquinol + CO2 + Oxygen (R05144, EC 4.1.1.90). Catalysed by vitamin K-dependent gamma-carboxylase: ggcx (106514510).
2-Hydroxyglutarate <=> 2-Oxoglutarate. 2-Hydroxyglutarate + FAD <=> 2-Oxoglutarate + FADH2 (R03534, EC 1.1.99.2). Catalysed by 2-hydroxyglutarate dehydrogenase: l2hgdh (106528408).
Carbamate <=> Carbamoyl phosphate. ATP + Carbamate <=> ADP + Carbamoyl phosphate (R01395, EC 6.3.5.5). Catalysed by carbamoyl-phosphate synthase / aspartate carbamoyltransferase / dihydroorotase: cad.
L-Selenocysteine <=> L-Alanine + Hydrogen selenide. L-Selenocysteine + Reduced acceptor <=> Hydrogen selenide + L-Alanine + Acceptor (R03599, EC 4.4.1.16). Catalysed by selenocysteine lyase: scly (106519384).
Hydrogen selenide <=> Selenophosphoric acid. ATP + Hydrogen selenide + H2O <=> AMP + Selenophosphoric acid + Orthophosphate (R03595, EC 2.7.9.3). Catalysed by selenide, water dikinase: sephs3 (106523023), sephs1 (106532765).
Selenophosphoric acid <=> L-Selenocysteinyl-tRNA(Sec). O-Phosphoseryl-tRNA(Sec) + Selenophosphoric acid + H2O <=> L-Selenocysteinyl-tRNA(Sec) + 2 Orthophosphate (R08224, EC 2.9.1.2). Catalysed by O-phospho-L-seryl-tRNASec:L-selenocysteinyl-tRNA synthase: sepsecs (106514863).
Linoleate <=> Phosphatidylcholine. Phosphatidylcholine + H2O <=> 1-Acyl-sn-glycero-3-phosphocholine + Linoleate (R07064, EC 3.1.1.4). Catalysed by secretory phospholipase A2: 106511958, pla2g1b, pla2g12b, pla2g12a, 106520127, 106521129, 106525211, 106526913, pla2g10, proca1, 106529959, 106529961, 106532685, 106537396; phospholipase B1, membrane-associated: 106518443, 106525691; cytosolic phospholipase A2: pla2g4ab, 106529930, 106529932; calcium-independent phospholipase A2: pla2g6; HRAS-like suppressor 3: 106536320.
Glutaminyl-tRNA <=> L-Glutamine. ATP + L-Glutamine + tRNA(Gln) <=> AMP + Diphosphate + Glutaminyl-tRNA (R03652, EC 6.1.1.18). Catalysed by glutaminyl-tRNA synthetase: qars1 (106522934).
L-Dopachrome <=> 5,6-Dihydroxyindole-2-carboxylate (R03673, EC 5.3.3.12). Catalysed by dopachrome tautomerase: dct (106528179).
5,6-Dihydroxyindole-2-carboxylate <=> 5,6-Indolequinone-2-carboxylic acid. 2 5,6-Dihydroxyindole-2-carboxylate + Oxygen <=> 2 5,6-Indolequinone-2-carboxylic acid + 2 H2O (R08965, EC 1.14.18.-). Catalysed by tyrosinase-related protein 1: tyrp1 (106514842).
5,6-Dihydroxyindole <=> Indole-5,6-quinone. 2 5,6-Dihydroxyindole + Oxygen <=> 2 Indole-5,6-quinone + 2 H2O (R04884, EC 1.14.18.1). Catalysed by tyrosinase: 106514125, tyr.
2-Dehydro-3-deoxy-L-fuconate <=> L-Fuconate. L-Fuconate <=> 2-Dehydro-3-deoxy-L-fuconate + H2O (R03688, EC 4.2.1.68). Catalysed by L-fuconate dehydratase: enosf1 (106520962).
Aminoacetone <=> Methylglyoxal. Aminoacetone + H2O + Oxygen <=> Methylglyoxal + Ammonia + Hydrogen peroxide (R02529, EC 1.4.3.21, 1.4.3.4). Catalysed by monoamine oxidase: si:ch211-127i16.2, 106533442, 106535012; primary-amine oxidase: aoc2.
Linoleoyl-CoA <=> gamma-Linolenoyl-CoA. Linoleoyl-CoA + 2 Ferrocytochrome b5 + Oxygen + 2 H+ <=> gamma-Linolenoyl-CoA + 2 Ferricytochrome b5 + 2 H2O (R03814, EC 1.14.19.3). Catalysed by acyl-CoA 6-desaturase (Delta-6 desaturase): 106521189, fads2 (106521190), 106521191.
Phylloquinone <=> Phylloquinol. Phylloquinone + NADH + H+ <=> Phylloquinol + NAD+ (R03816, EC 1.6.5.2). Catalysed by NAD(P)H dehydrogenase (quinone): 106514977, 106532287, 106532441, 106532442, 106537117.
Tryparedoxin <=> Tryparedoxin disulfide. 2'-Deoxyribonucleoside diphosphate + Tryparedoxin disulfide + H2O <=> Ribonucleoside diphosphate + Tryparedoxin (R08363, EC 1.17.4.1). Catalysed by ribonucleoside-diphosphate reductase subunit M1: 106516384, 106527842; ribonucleoside-diphosphate reductase subunit M2: 106511294, rrm2b, rrm2.
Protein lysine <=> Protein N6-methyl-L-lysine. Protein lysine + S-Adenosyl-L-methionine <=> Protein N6-methyl-L-lysine + S-Adenosyl-L-homocysteine (R03875, EC 2.1.1.354, 2.1.1.355, 2.1.1.356, 2.1.1.357, 2.1.1.359, 2.1.1.360, 2.1.1.361, 2.1.1.364, 2.1.1.367, 2.1.1.370, 2.1.1.371, 2.1.1.60). Catalysed by [histone H3]-lysine9 N-methyltransferase (ecotropic virus integration site 1 protein): mecom (106523993); [histone H3]-lysine4 N-trimethyltransferase ASH1L: ash1l (106520872), ash1l (106531577); [histone H3]-lysine4 N-trimethyltransferase MLL1: kmt2a (106533989); [histone H3]-lysine4 N-trimethyltransferase MLL2: kmt2d (106524867); [histone H3]-lysine4 N-trimethyltransferase MLL3: kmt2c (106534057), kmt2cb (106534301), 106535402; [histone H3]-lysine4 N-trimethyltransferase MLL5: kmt2e (106514822); [histone H3]-lysine9 N-trimethyltransferase SUV39H: suv39h1 (106527380); [histone H3]-lysine9 N-trimethyltransferase EHMT: 106520823, ehmt1b (106527649), ehmt1a (106528745); [histone H3]-lysine4 N-trimethyltransferase SETD1: setd1a (106529534), setd1ba (106535557); [histone H3]-lysine36 N-trimethyltransferase: 106534862; [histone H3]-lysine36 N-dimethyltransferase NSD2: nsd2 (106519948); [histone H3]-lysine4 N-dimethyltransferase / [histone H3]-lysine27 N-dimethyltransferase: nsd3 (106513637); [histone H3]-lysine4/36 N-trimethyltransferase SMYD: smyd2a (106513132), smyd1b (106513695), smyd3 (106523679), smyd2 (106526609), smyd1a (106531688); [histone H3]-lysine79 N-trimethyltransferase: dot1l (106515034), dot1l (106534283); [histone H4]-lysine20 N-methyltransferase SETD8: kmt5ab (106523808), 106527566; [histone H3]-lysine27 N-trimethyltransferase EZH2: ezh2 (106531656); [histone H3]-lysine4 N-methyltransferase: setd7 (106533608); [histone H3]-lysine9 N-trimethyltransferase PRDM2: prdm2b (106513858), 106535994, 106536350; [histone H3]-lysine36 N-dimethyltransferase SETMAR: setmar (106527164); [histone H3]-lysine4 N-trimethyltransferase MLL4: kmt2bb (106517704), 106537143; [histone H3]-lysine36 N-dimethyltransferase NSD1: nsd1a (106517727), nsd1b (106532900); [histone H3]-lysine27 N-trimethyltransferase EZH1: ezh1 (106528219); [histone H3]-lysine9 N-trimethyltransferase SETDB2: setdb2 (106517626); calmodulin-lysine N-methyltransferase: camkmt (106534025), 106536025; [histone H4]-lysine20 N-methyltransferase PRDM6: 106511939, 106533133; [histone H3]-lysine9 N-methyltransferase: prdm16 (106524184).
Protein N6-methyl-L-lysine <=> Protein N6,N6-dimethyl-L-lysine. S-Adenosyl-L-methionine + Protein N6-methyl-L-lysine <=> S-Adenosyl-L-homocysteine + Protein N6,N6-dimethyl-L-lysine (R04866, EC 2.1.1.354, 2.1.1.355, 2.1.1.356, 2.1.1.357, 2.1.1.359, 2.1.1.360, 2.1.1.362, 2.1.1.370, 2.1.1.371, 2.1.1.60). Catalysed by [histone H3]-lysine4 N-trimethyltransferase ASH1L: ash1l; [histone H3]-lysine4 N-trimethyltransferase MLL1: kmt2a; [histone H3]-lysine4 N-trimethyltransferase MLL2: kmt2d; [histone H3]-lysine4 N-trimethyltransferase MLL3: kmt2c, kmt2cb, 106535402; [histone H3]-lysine4 N-trimethyltransferase MLL5: kmt2e; [histone H3]-lysine9 N-trimethyltransferase SUV39H: suv39h1; [histone H3]-lysine9 N-trimethyltransferase EHMT: 106520823, ehmt1b, ehmt1a; [histone H3]-lysine4 N-trimethyltransferase SETD1: setd1a, setd1ba; [histone H3]-lysine36 N-trimethyltransferase: 106534862; [histone H3]-lysine36 N-dimethyltransferase NSD2: nsd2; [histone H3]-lysine4 N-dimethyltransferase / [histone H3]-lysine27 N-dimethyltransferase: nsd3; [histone H3]-lysine4/36 N-trimethyltransferase SMYD: smyd2a, smyd1b, smyd3, smyd2, smyd1a; [histone H3]-lysine79 N-trimethyltransferase: dot1l; [histone H4]-N-methyl-L-lysine20 N-methyltransferase: kmt5b (106532050); [histone H3]-lysine27 N-trimethyltransferase EZH2: ezh2; [histone H3]-lysine9 N-trimethyltransferase PRDM2: prdm2b, 106535994, 106536350; [histone H3]-lysine36 N-dimethyltransferase SETMAR: setmar; [histone H3]-lysine4 N-trimethyltransferase MLL4: kmt2bb, 106537143; [histone H3]-lysine36 N-dimethyltransferase NSD1: nsd1a, nsd1b; [histone H3]-lysine27 N-trimethyltransferase EZH1: ezh1; [histone H3]-lysine9 N-trimethyltransferase SETDB2: setdb2; calmodulin-lysine N-methyltransferase: camkmt, 106536025.
Protein N6,N6-dimethyl-L-lysine <=> Protein N6,N6,N6-trimethyl-L-lysine. S-Adenosyl-L-methionine + Protein N6,N6-dimethyl-L-lysine <=> S-Adenosyl-L-homocysteine + Protein N6,N6,N6-trimethyl-L-lysine (R04867, EC 2.1.1.354, 2.1.1.355, 2.1.1.356, 2.1.1.359, 2.1.1.360, 2.1.1.366, 2.1.1.60). Catalysed by [histone H3]-lysine4 N-trimethyltransferase ASH1L: ash1l; [histone H3]-lysine4 N-trimethyltransferase MLL1: kmt2a; [histone H3]-lysine4 N-trimethyltransferase MLL2: kmt2d; [histone H3]-lysine4 N-trimethyltransferase MLL3: kmt2c, kmt2cb, 106535402; [histone H3]-lysine4 N-trimethyltransferase MLL5: kmt2e; [histone H3]-lysine9 N-trimethyltransferase SUV39H: suv39h1; [histone H3]-lysine9 N-trimethyltransferase EHMT: 106520823, ehmt1b, ehmt1a; [histone H3]-N6,N6-dimethyl-lysine9 N-methyltransferase: setdb1a (106515090); [histone H3]-lysine4 N-trimethyltransferase SETD1: setd1a, setd1ba; [histone H3]-lysine36 N-trimethyltransferase: 106534862; [histone H3]-lysine36 N-dimethyltransferase NSD2: nsd2; [histone H3]-lysine4 N-dimethyltransferase / [histone H3]-lysine27 N-dimethyltransferase: nsd3; [histone H3]-lysine4/36 N-trimethyltransferase SMYD: smyd2a, smyd1b, smyd3, smyd2, smyd1a; [histone H3]-lysine79 N-trimethyltransferase: dot1l; [histone H3]-lysine27 N-trimethyltransferase EZH2: ezh2; [histone H3]-lysine9 N-trimethyltransferase PRDM2: prdm2b, 106535994, 106536350; [histone H3]-lysine4 N-trimethyltransferase MLL4: kmt2bb, 106537143; [histone H3]-lysine36 N-dimethyltransferase NSD1: nsd1a, nsd1b; [histone H3]-lysine27 N-trimethyltransferase EZH1: ezh1; [histone H3]-lysine9 N-trimethyltransferase SETDB2: setdb2; calmodulin-lysine N-methyltransferase: camkmt, 106536025.
Glutaminyl-tRNA <=> L-Glutamyl-tRNA(Gln). Glutaminyl-tRNA + L-Glutamate + Orthophosphate + ADP <=> L-Glutamyl-tRNA(Gln) + L-Glutamine + ATP + H2O (R03905, EC 6.3.5.7). Catalysed by aspartyl-tRNA(Asn)/glutamyl-tRNA(Gln) amidotransferase subunit A: qrsl1 (106518934); aspartyl-tRNA(Asn)/glutamyl-tRNA(Gln) amidotransferase subunit B: gatb (106526170); aspartyl-tRNA(Asn)/glutamyl-tRNA(Gln) amidotransferase subunit C: gatc (106521696).
Chondroitin <=> Dermatan (R04104, EC 5.1.3.19). Catalysed by chondroitin-glucuronate 5-epimerase: dselb (106515576), dse (106531122).
3-Hydroxyisovaleryl-CoA <=> 3-Methylcrotonyl-CoA. 3-Hydroxyisovaleryl-CoA <=> 3-Methylcrotonyl-CoA + H2O (R04137, EC 4.2.1.17). Catalysed by enoyl-CoA hydratase: echs1; enoyl-CoA hydratase / 3-hydroxyacyl-CoA dehydrogenase / 3,2-trans-enoyl-CoA isomerase: ehhadh; enoyl-CoA hydratase / long-chain 3-hydroxyacyl-CoA dehydrogenase: hadhab.
2-Acyl-1-alkyl-sn-glycero-3-phosphate <=> 1-Alkyl-2-acylglycerol. 2-Acyl-1-alkyl-sn-glycero-3-phosphate + H2O <=> 1-Alkyl-2-acylglycerol + Orthophosphate (R04162, EC 3.1.3.4). Catalysed by phospholipid phosphatase: 106513684, plpp1a, 106521305, 106522610, 106525130, plpp2a, ppap2d, 106532348.
Globoside <=> alpha-D-Galactosyl-(1->4)-beta-D-galactosyl-(1->4)-beta-D-glucosyl-(1<->1)-ceramide. alpha-D-Galactosyl-(1->4)-beta-D-galactosyl-(1->4)-beta-D-glucosyl-(1<->1)-ceramide + N-Acetyl-D-galactosamine <=> Globoside + H2O (R04184, EC 3.2.1.52). Catalysed by hexosaminidase: hexb, hexa.
alpha-D-Galactosyl-(1->4)-beta-D-galactosyl-(1->4)-beta-D-glucosyl-(1<->1)-ceramide <=> Lactosylceramide. alpha-D-Galactosyl-(1->4)-beta-D-galactosyl-(1->4)-beta-D-glucosyl-(1<->1)-ceramide + H2O <=> D-Galactose + Lactosylceramide (R03618, EC 3.2.1.22). Catalysed by alpha-galactosidase: gla.
(2S,3S)-3-Hydroxy-2-methylbutanoyl-CoA <=> 2-Methylacetoacetyl-CoA. (2S,3S)-3-Hydroxy-2-methylbutanoyl-CoA + NAD+ <=> 2-Methylacetoacetyl-CoA + NADH + H+ (R04203, EC 1.1.1.178, 1.1.1.35). Catalysed by 3-hydroxyacyl-CoA dehydrogenase: hadh; enoyl-CoA hydratase / 3-hydroxyacyl-CoA dehydrogenase / 3,2-trans-enoyl-CoA isomerase: ehhadh; 3-hydroxyacyl-CoA dehydrogenase / 3-hydroxy-2-methylbutyryl-CoA dehydrogenase: hsd17b10 (106511017).
(2S,3S)-3-Hydroxy-2-methylbutanoyl-CoA <=> 2-Methylbut-2-enoyl-CoA. (2S,3S)-3-Hydroxy-2-methylbutanoyl-CoA <=> 2-Methylbut-2-enoyl-CoA + H2O (R04204, EC 4.2.1.17). Catalysed by enoyl-CoA hydratase: echs1; enoyl-CoA hydratase / 3-hydroxyacyl-CoA dehydrogenase / 3,2-trans-enoyl-CoA isomerase: ehhadh; enoyl-CoA hydratase / long-chain 3-hydroxyacyl-CoA dehydrogenase: hadhab.
2-Methylbut-2-enoyl-CoA <=> (S)-2-Methylbutanoyl-CoA. (S)-2-Methylbutanoyl-CoA + Acceptor <=> 2-Methylbut-2-enoyl-CoA + Reduced acceptor (R03172, EC 1.3.8.1, 1.3.8.5, 1.3.8.7). Catalysed by butyryl-CoA dehydrogenase: acads; acyl-CoA dehydrogenase: acadm; short-chain 2-methylacyl-CoA dehydrogenase: acadsb.
2-Aminoethylphosphonate <=> CMP-2-aminoethylphosphonate. CTP + 2-Aminoethylphosphonate <=> Diphosphate + CMP-2-aminoethylphosphonate (R04247, EC 2.7.7.14). Catalysed by ethanolamine-phosphate cytidylyltransferase: pcyt2, 106533857.
CMP-2-aminoethylphosphonate <=> Diacylglyceryl-2-aminoethylphosphonate. CMP-2-aminoethylphosphonate + 1,2-Diacyl-sn-glycerol <=> CMP + Diacylglyceryl-2-aminoethylphosphonate (R04920, EC 2.7.8.1). Catalysed by ethanolaminephosphotransferase: selenoi; choline/ethanolamine phosphotransferase: cept1b.
trans-3-Hydroxy-L-proline <=> 1-Pyrroline-2-carboxylate. trans-3-Hydroxy-L-proline <=> 1-Pyrroline-2-carboxylate + H2O (R04374, EC 4.2.1.77). Catalysed by trans-L-3-hydroxyproline dehydratase: l3hypdh (106516924).
1-(1-Alkenyl)-sn-glycero-3-phosphoethanolamine <=> O-1-Alk-1-enyl-2-acyl-sn-glycero-3-phosphoethanolamine. Acyl-CoA + 1-(1-Alkenyl)-sn-glycero-3-phosphoethanolamine <=> CoA + O-1-Alk-1-enyl-2-acyl-sn-glycero-3-phosphoethanolamine (R04413, EC 2.3.1.121). Catalysed by lysophospholipid acyltransferase: lpcat4.
O-1-Alk-1-enyl-2-acyl-sn-glycero-3-phosphoethanolamine <=> 1-Alkyl-2-acylglycerophosphoethanolamine. 1-Alkyl-2-acylglycerophosphoethanolamine + 2 Ferrocytochrome b5 + Oxygen + 2 H+ <=> O-1-Alk-1-enyl-2-acyl-sn-glycero-3-phosphoethanolamine + 2 Ferricytochrome b5 + 2 H2O (R04571, EC 1.14.19.77). Catalysed by plasmanylethanolamine desaturase: peds1b (106522954).
O-1-Alk-1-enyl-2-acyl-sn-glycero-3-phosphoethanolamine <=> 1-Alkenyl-2-acylglycerol. O-1-Alk-1-enyl-2-acyl-sn-glycero-3-phosphoethanolamine + CMP <=> 1-Alkenyl-2-acylglycerol + CDP-ethanolamine (R07384, EC 2.7.8.1). Catalysed by ethanolaminephosphotransferase: selenoi; choline/ethanolamine phosphotransferase: cept1b.
O-1-Alk-1-enyl-2-acyl-sn-glycero-3-phosphoethanolamine <=> 2-Acyl-1-(1-alkenyl)-sn-glycero-3-phosphate. O-1-Alk-1-enyl-2-acyl-sn-glycero-3-phosphoethanolamine + H2O <=> 2-Acyl-1-(1-alkenyl)-sn-glycero-3-phosphate + Ethanolamine (R07385, EC 3.1.4.4). Catalysed by phospholipase D1/2: 106516318, pld2, pld1a, 106533758; phospholipase D3/4: pld4, pld7, pld3.
Phosphatidylinositol-3,4,5-trisphosphate <=> 1-Phosphatidyl-D-myo-inositol 4,5-bisphosphate. Phosphatidylinositol-3,4,5-trisphosphate + H2O <=> 1-Phosphatidyl-D-myo-inositol 4,5-bisphosphate + Orthophosphate (R04513, EC 3.1.3.67). Catalysed by phosphatidylinositol-3,4,5-trisphosphate 3-phosphatase and dual-specificity protein phosphatase PTEN: ptena, ptenb.
Phosphatidylinositol-3,4,5-trisphosphate <=> 1-Phosphatidyl-D-myo-inositol 4,5-bisphosphate. ATP + 1-Phosphatidyl-D-myo-inositol 4,5-bisphosphate <=> ADP + Phosphatidylinositol-3,4,5-trisphosphate (R04545, EC 2.7.1.153). Catalysed by phosphatidylinositol-4,5-bisphosphate 3-kinase catalytic subunit alpha/beta/delta: pik3cb (106522145), pik3cd (106522664), 106529535, 106530180, zgc:158659 (106531899); phosphatidylinositol-4,5-bisphosphate 3-kinase catalytic subunit gamma: si:rp71-17i16.5 (106523004), pik3cg (106524588).
D-Galactosyl-N-acetyl-D-galactosaminyl-(N-acetylneuraminyl)-D-galactosyl-D-glucosylceramide <=> N-Acetyl-D-galactosaminyl-(N-acetylneuraminyl)-D-galactosyl-D-glucosylceramide. D-Galactosyl-N-acetyl-D-galactosaminyl-(N-acetylneuraminyl)-D-galactosyl-D-glucosylceramide + H2O <=> N-Acetyl-D-galactosaminyl-(N-acetylneuraminyl)-D-galactosyl-D-glucosylceramide + D-Galactose (R04633, EC 3.2.1.23). Catalysed by beta-galactosidase: glb1.
N-Acetyl-D-galactosaminyl-(N-acetylneuraminyl)-D-galactosyl-D-glucosylceramide <=> GM3. N-Acetyl-D-galactosaminyl-(N-acetylneuraminyl)-D-galactosyl-D-glucosylceramide + H2O <=> GM3 + N-Acetyl-D-galactosamine (R04586, EC 3.2.1.52). Catalysed by hexosaminidase: hexb, hexa.
GM3 <=> Lactosylceramide. Lactosylceramide + N-Acetylneuraminate <=> GM3 + H2O (R03491, EC 3.2.1.18). Catalysed by sialidase-1: 106520830, 106520833; sialidase-2/3/4: 106526145, neu4.
17alpha,21-Dihydroxy-5beta-pregnane-3,11,20-trione <=> Cortisone. 17alpha,21-Dihydroxy-5beta-pregnane-3,11,20-trione + NADP+ <=> Cortisone + NADPH + H+ (R02893, EC 1.3.1.3). Catalysed by 3-oxo-5-beta-steroid 4-dehydrogenase: 106521816, 106529753.
Dihydrocortisol <=> Cortisol. Dihydrocortisol + NADP+ <=> Cortisol + NADPH + H+ (R02841, EC 1.3.1.3). Catalysed by 3-oxo-5-beta-steroid 4-dehydrogenase: 106521816, 106529753.
21-Deoxycortisol <=> 11beta-Hydroxyprogesterone. 21-Deoxycortisol + [Oxidized NADPH---hemoprotein reductase] + H2O <=> 11beta-Hydroxyprogesterone + [Reduced NADPH---hemoprotein reductase] + Oxygen (R04852, EC 1.14.14.19). Catalysed by steroid 17alpha-monooxygenase / 17alpha-hydroxyprogesterone deacetylase: cyp17a2, cyp17a1.
5-Hydroxyindoleacetaldehyde <=> 5-Hydroxyindoleacetate. 5-Hydroxyindoleacetaldehyde + NAD+ + H2O <=> 5-Hydroxyindoleacetate + H+ + NADH (R04903, EC 1.2.1.3). Catalysed by aldehyde dehydrogenase (NAD+): 106511146, 106512193, aldh3a2b, aldh16a1, aldh2, 106528325; aldehyde dehydrogenase family 9 member A1: aldh9a1b, aldh9a1a.1; aldehyde dehydrogenase family 7 member A1: aldh7a1.
5-Hydroxykynurenamine <=> 4,6-Dihydroxyquinoline. 5-Hydroxykynurenamine + H2O + Oxygen <=> 4,6-Dihydroxyquinoline + Ammonia + Hydrogen peroxide + H2O (R04908, EC 1.4.3.4). Catalysed by monoamine oxidase: si:ch211-127i16.2, 106533442, 106535012.
5-Hydroxykynurenamine <=> 5-Hydroxykynurenine. 5-Hydroxykynurenamine + CO2 <=> 5-Hydroxykynurenine (R04909, EC 4.1.1.28). Catalysed by aromatic-L-amino-acid/L-tryptophan decarboxylase: ddc.
Se-Methyl-L-selenocysteine <=> Methaneselenol. Se-Methyl-L-selenocysteine + H2O <=> Pyruvate + Ammonia + Methaneselenol (R09366, EC 4.4.1.1, 4.4.1.13). Catalysed by kynurenine---oxoglutarate transaminase / cysteine-S-conjugate beta-lyase / glutamine---phenylpyruvate transaminase: kyat1, 106523281, 106530762, 106536452; cystathionine gamma-lyase: cth.
L-Selenocystathionine <=> Selenohomocysteine. L-Selenocystathionine + H2O <=> Selenohomocysteine + Ammonia + Pyruvate (R04941, EC 4.4.1.13). Catalysed by kynurenine---oxoglutarate transaminase / cysteine-S-conjugate beta-lyase / glutamine---phenylpyruvate transaminase: kyat1, 106523281, 106530762, 106536452.
Selenohomocysteine <=> L-Selenomethionine. Selenohomocysteine + 5-Methyltetrahydropteroyltri-L-glutamate <=> L-Selenomethionine + Tetrahydropteroyltri-L-glutamate (R09365, EC 2.1.1.13). Catalysed by 5-methyltetrahydrofolate--homocysteine methyltransferase: mtr.
L-Selenomethionine <=> Methaneselenol. L-Selenomethionine + H2O <=> Methaneselenol + Ammonia + 2-Oxobutanoate (R04770, EC 4.4.1.1). Catalysed by cystathionine gamma-lyase: cth.
L-Selenomethionine <=> Selenomethionyl-tRNA(Met). ATP + L-Selenomethionine + tRNA(Met) <=> AMP + Diphosphate + Selenomethionyl-tRNA(Met) (R04773, EC 6.1.1.10). Catalysed by methionyl-tRNA synthetase: mars2 (106514492), mars1 (106514741).
D-Urobilinogen <=> Bilirubin beta-diglucuronide. Bilirubin beta-diglucuronide + 2 H2O + 3 Reduced acceptor <=> D-Urobilinogen + 2 D-Glucuronate + 3 Acceptor (R04979, EC 3.2.1.31). Catalysed by beta-glucuronidase: gusb.
GA1 <=> GA2. GA1 + H2O <=> GA2 + D-Galactose (R05112, EC 3.2.1.23). Catalysed by beta-galactosidase: glb1.
GA2 <=> Lactosylceramide. GA2 + H2O <=> Lactosylceramide + N-Acetyl-D-galactosamine (R03492, EC 3.2.1.52). Catalysed by hexosaminidase: hexb, hexa.
trans-3-Chloroacrylic acid <=> trans-3-Chloroallyl aldehyde. trans-3-Chloroallyl aldehyde + H2O <=> trans-3-Chloroacrylic acid + 2 H+ (R05237, EC 1.2.1.3). Catalysed by aldehyde dehydrogenase (NAD+): 106511146, 106512193, aldh3a2b, aldh16a1, aldh2, 106528325.
trans-3-Chloroallyl aldehyde <=> trans-3-Chloro-2-propene-1-ol. trans-3-Chloro-2-propene-1-ol + NAD+ <=> trans-3-Chloroallyl aldehyde + NADH + H+ (R05233, EC 1.1.1.1). Catalysed by S-(hydroxymethyl)glutathione dehydrogenase / alcohol dehydrogenase: 106513238, 106513241, 106521258, 106521259, 106521260, 106521262, 106521263.
cis-3-Chloroacrylic acid <=> cis-3-Chloroallyl aldehyde. cis-3-Chloroallyl aldehyde + H2O <=> cis-3-Chloroacrylic acid + 2 H+ (R05238, EC 1.2.1.3). Catalysed by aldehyde dehydrogenase (NAD+): 106511146, 106512193, aldh3a2b, aldh16a1, aldh2, 106528325.
cis-3-Chloroallyl aldehyde <=> cis-3-Chloro-2-propene-1-ol. cis-3-Chloro-2-propene-1-ol + NAD+ <=> cis-3-Chloroallyl aldehyde + NADH + H+ (R05234, EC 1.1.1.1). Catalysed by S-(hydroxymethyl)glutathione dehydrogenase / alcohol dehydrogenase: 106513238, 106513241, 106521258, 106521259, 106521260, 106521262, 106521263.
Chloroacetic acid <=> Chloroacetaldehyde. Chloroacetaldehyde + NAD+ + H2O <=> Chloroacetic acid + NADH + H+ (R05286, EC 1.2.1.3). Catalysed by aldehyde dehydrogenase (NAD+): 106511146, 106512193, aldh3a2b, aldh16a1, aldh2, 106528325.
cis-2-Chloro-4-carboxymethylenebut-2-en-1,4-olide <=> 2-Chloromaleylacetate. cis-2-Chloro-4-carboxymethylenebut-2-en-1,4-olide + H2O <=> 2-Chloromaleylacetate (R05511, EC 3.1.1.45). Catalysed by carboxymethylenebutenolidase: cmbl.
Reduced riboflavin <=> Riboflavin. Reduced riboflavin + NADP+ <=> Riboflavin + NADPH + H+ (R05707, EC 1.5.1.30). Catalysed by biliverdin reductase / flavin reductase: blvrb.
